Pathway: Purine metabolism - Pseudomonas sp. W03
KEGG pathway pswo00230
Organism: Pseudomonas sp. W03 (Prokaryotes > Bacteria > other Gammaproteobacteria > Pseudomonas)
The steps and any description are KEGG's general ones. This genome's genes are matched to them by orthology.
Class: Metabolism > Nucleotide metabolism

De novo purine biosynthesis, PRPP + glutamine => IMP (module M00048, complete in this genome):
1) 5-Phospho-alpha-D-ribose 1-diphosphate + L-Glutamine => 5-Phosphoribosylamine. 5-Phosphoribosylamine + Diphosphate + L-Glutamate <=> L-Glutamine + 5-Phospho-alpha-D-ribose 1-diphosphate + H2O (R01072, EC 2.4.2.14). Catalysed by amidophosphoribosyltransferase: purF (SD196_19215).
2) 5-Phosphoribosylamine => 5'-Phosphoribosylglycinamide. ATP + 5-Phosphoribosylamine + Glycine <=> ADP + Orthophosphate + 5'-Phosphoribosylglycinamide (R04144, EC 6.3.4.13). Catalysed by phosphoribosylamine---glycine ligase: purD (SD196_24030).
3) 5'-Phosphoribosylglycinamide => 5'-Phosphoribosyl-N-formylglycinamide. 10-Formyltetrahydrofolate + 5'-Phosphoribosylglycinamide <=> Tetrahydrofolate + 5'-Phosphoribosyl-N-formylglycinamide (R04325, EC 2.1.2.2). Catalysed by phosphoribosylglycinamide formyltransferase 1: purN (SD196_07670). Alternatively: Formate + ATP + 5'-Phosphoribosylglycinamide <=> ADP + Orthophosphate + 5'-Phosphoribosyl-N-formylglycinamide (R06974, EC 6.3.1.21). Catalysed by phosphoribosylglycinamide formyltransferase 2: purT (SD196_21075).
4) 5'-Phosphoribosyl-N-formylglycinamide => 2-(Formamido)-N1-(5'-phosphoribosyl)acetamidine. ATP + 5'-Phosphoribosyl-N-formylglycinamide + L-Glutamine + H2O <=> ADP + Orthophosphate + 2-(Formamido)-N1-(5'-phosphoribosyl)acetamidine + L-Glutamate (R04463, EC 6.3.5.3). Catalysed by phosphoribosylformylglycinamidine synthase: purL (SD196_21115).
5) 2-(Formamido)-N1-(5'-phosphoribosyl)acetamidine => Aminoimidazole ribotide. ATP + 2-(Formamido)-N1-(5'-phosphoribosyl)acetamidine <=> ADP + Orthophosphate + Aminoimidazole ribotide (R04208, EC 6.3.3.1). Catalysed by phosphoribosylformylglycinamidine cyclo-ligase: purM (SD196_07675).
6) Aminoimidazole ribotide => 5-Carboxyamino-1-(5-phospho-D-ribosyl)imidazole. ATP + Aminoimidazole ribotide + HCO3- <=> ADP + Orthophosphate + 5-Carboxyamino-1-(5-phospho-D-ribosyl)imidazole (R07404, EC 6.3.4.18). Catalysed by 5-(carboxyamino)imidazole ribonucleotide synthase: SD196_26750.
7) 5-Carboxyamino-1-(5-phospho-D-ribosyl)imidazole <=> 1-(5-Phospho-D-ribosyl)-5-amino-4-imidazolecarboxylate (R07405, EC 5.4.99.18). Catalysed by 5-(carboxyamino)imidazole ribonucleotide mutase: purE (SD196_26755).
8) 1-(5-Phospho-D-ribosyl)-5-amino-4-imidazolecarboxylate <=> 1-(5'-Phosphoribosyl)-5-amino-4-(N-succinocarboxamide)-imidazole. ATP + 1-(5-Phospho-D-ribosyl)-5-amino-4-imidazolecarboxylate + L-Aspartate <=> ADP + Orthophosphate + 1-(5'-Phosphoribosyl)-5-amino-4-(N-succinocarboxamide)-imidazole (R04591, EC 6.3.2.6). Catalysed by phosphoribosylaminoimidazole-succinocarboxamide synthase: SD196_07905.
9) 1-(5'-Phosphoribosyl)-5-amino-4-(N-succinocarboxamide)-imidazole <=> 1-(5'-Phosphoribosyl)-5-amino-4-imidazolecarboxamide. 1-(5'-Phosphoribosyl)-5-amino-4-(N-succinocarboxamide)-imidazole <=> Fumarate + 1-(5'-Phosphoribosyl)-5-amino-4-imidazolecarboxamide (R04559, EC 4.3.2.2). Catalysed by adenylosuccinate lyase: purB (SD196_16355).
10) 1-(5'-Phosphoribosyl)-5-amino-4-imidazolecarboxamide => 1-(5'-Phosphoribosyl)-5-formamido-4-imidazolecarboxamide. 10-Formyltetrahydrofolate + 1-(5'-Phosphoribosyl)-5-amino-4-imidazolecarboxamide <=> Tetrahydrofolate + 1-(5'-Phosphoribosyl)-5-formamido-4-imidazolecarboxamide (R04560, EC 2.1.2.3). Catalysed by phosphoribosylaminoimidazolecarboxamide formyltransferase / IMP cyclohydrolase: purH (SD196_24025).
11) 1-(5'-Phosphoribosyl)-5-formamido-4-imidazolecarboxamide <=> IMP. IMP + H2O <=> 1-(5'-Phosphoribosyl)-5-formamido-4-imidazolecarboxamide (R01127, EC 3.5.4.10). Catalysed by phosphoribosylaminoimidazolecarboxamide formyltransferase / IMP cyclohydrolase: purH.

Adenine ribonucleotide degradation, AMP => Urate (module M00958, complete in this genome):
1) AMP => IMP. Reaction R00181. No gene is listed for this step.
2) IMP => Inosine. IMP + H2O <=> Inosine + Orthophosphate (R01126, EC 3.1.3.5, 3.1.3.-). Catalysed by 5'-nucleotidase: SD196_10640; 5'/3'-nucleotidase: surE (SD196_20420); GMP/IMP 5'-nucleotidase: yrfG (SD196_01685).
3) From the substrate of step 1: AMP => Adenosine. AMP + H2O <=> Adenosine + Orthophosphate (R00183, EC 3.1.3.5). Catalysed by 5'-nucleotidase: SD196_10640; 5'/3'-nucleotidase: surE.
4) Adenosine => Inosine. Adenosine + H2O <=> Inosine + Ammonia (R01560, EC 3.5.4.4). Catalysed by purine-nucleoside/S-methyl-5'-thioadenosine phosphorylase / adenosine deaminase: pgeF (SD196_04565).
5) Inosine <=> Hypoxanthine. Inosine + Orthophosphate <=> Hypoxanthine + alpha-D-Ribose 1-phosphate (R01863, EC 2.4.2.1). Catalysed by purine-nucleoside/S-methyl-5'-thioadenosine phosphorylase / adenosine deaminase: pgeF; purine/pyrimidine-nucleoside phosphorylase: SD196_16670.
6) Hypoxanthine => Xanthine. Hypoxanthine + NAD+ + H2O <=> Xanthine + NADH + H+ (R01768, EC 1.17.1.4). Catalysed by xanthine dehydrogenase small subunit: xdhA (SD196_00800), xdhA (SD196_17850); xanthine dehydrogenase large subunit: xdhB (SD196_00795), xdhB (SD196_17855).
7) Xanthine => Urate. Xanthine + NAD+ + H2O <=> Urate + NADH + H+ (R02103, EC 1.17.1.4). Catalysed by xanthine dehydrogenase small subunit: xdhA; xanthine dehydrogenase large subunit: xdhB.

Guanine ribonucleotide biosynthesis, IMP => GDP,GTP (module M00050, complete in this genome):
1) IMP => Xanthosine 5'-phosphate. IMP + NAD+ + H2O <=> Xanthosine 5'-phosphate + NADH + H+ (R01130, EC 1.1.1.205). Catalysed by IMP dehydrogenase: guaB (SD196_21145).
2) Xanthosine 5'-phosphate => GMP. ATP + Xanthosine 5'-phosphate + Ammonia <=> AMP + Diphosphate + GMP (R01230, EC 6.3.5.2). Catalysed by GMP synthase (glutamine-hydrolysing): guaA (SD196_21140). Alternatively: ATP + Xanthosine 5'-phosphate + L-Glutamine + H2O <=> AMP + Diphosphate + GMP + L-Glutamate (R01231, EC 6.3.5.2). Catalysed by GMP synthase (glutamine-hydrolysing): guaA.
3) GMP <=> GDP. ATP + GMP <=> ADP + GDP (R00332, EC 2.7.4.8). Catalysed by guanylate kinase: gmk (SD196_26510).
4) GDP <=> GTP. ATP + GDP <=> ADP + GTP (R00330, EC 2.7.4.6). Catalysed by nucleoside-diphosphate kinase: ndk (SD196_21270).

Adenine ribonucleotide biosynthesis, IMP => ADP,ATP (module M00049, complete in this genome):
1) IMP => N6-(1,2-Dicarboxyethyl)-AMP. GTP + IMP + L-Aspartate <=> GDP + Orthophosphate + N6-(1,2-Dicarboxyethyl)-AMP (R01135, EC 6.3.4.4). Catalysed by adenylosuccinate synthase: SD196_24370.
2) N6-(1,2-Dicarboxyethyl)-AMP => AMP. N6-(1,2-Dicarboxyethyl)-AMP <=> Fumarate + AMP (R01083, EC 4.3.2.2). Catalysed by adenylosuccinate lyase: purB.
3) AMP <=> ADP. ATP + AMP <=> 2 ADP (R00127, EC 2.7.4.3). Catalysed by adenylate kinase: adk (SD196_20730).
4) ADP <=> ATP. ATP + NDP <=> ADP + Nucleoside triphosphate (R00331, EC 2.7.4.6). Catalysed by nucleoside-diphosphate kinase: ndk.

Deoxyribonucleotide biosynthesis, ADP/GDP/CDP/UDP => dATP/dGTP/dCTP/dUTP (module M00053, complete in this genome):
1) ADP => dADP. dADP + Thioredoxin disulfide + H2O <=> Thioredoxin + ADP (R02017, EC 1.17.4.1). Catalysed by ribonucleoside-diphosphate reductase alpha chain: SD196_00890, SD196_09585; ribonucleoside-diphosphate reductase beta chain: SD196_09580.
2) dADP <=> dATP. ATP + dADP <=> ADP + dATP (R01137, EC 2.7.4.6). Catalysed by nucleoside-diphosphate kinase: ndk.
3) New starting compound: GDP => dGDP. dGDP + Thioredoxin disulfide + H2O <=> GDP + Thioredoxin (R02019, EC 1.17.4.1). Catalysed by ribonucleoside-diphosphate reductase alpha chain: SD196_00890, SD196_09585; ribonucleoside-diphosphate reductase beta chain: SD196_09580.
4) dGDP <=> dGTP. ATP + dGDP <=> ADP + dGTP (R01857, EC 2.7.4.6). Catalysed by nucleoside-diphosphate kinase: ndk.
5) New starting compound: CDP => dCDP. dCDP + Thioredoxin disulfide + H2O <=> Thioredoxin + CDP (R02024, EC 1.17.4.1). Catalysed by ribonucleoside-diphosphate reductase alpha chain: SD196_00890, SD196_09585; ribonucleoside-diphosphate reductase beta chain: SD196_09580.
6) dCDP => dCTP. ATP + dCDP <=> ADP + dCTP (R02326, EC 2.7.4.6). Catalysed by nucleoside-diphosphate kinase: ndk.
7) New starting compound: UDP => dUDP. dUDP + Thioredoxin disulfide + H2O <=> Thioredoxin + UDP (R02018, EC 1.17.4.1). Catalysed by ribonucleoside-diphosphate reductase alpha chain: SD196_00890, SD196_09585; ribonucleoside-diphosphate reductase beta chain: SD196_09580.
8) dUDP => dUTP. ATP + dUDP <=> ADP + dUTP (R02331, EC 2.7.4.6). Catalysed by nucleoside-diphosphate kinase: ndk.

Guanine ribonucleotide degradation, GMP => Urate (module M00959, complete in this genome):
1) GMP => Guanosine. GMP + H2O <=> Guanosine + Orthophosphate (R01227, EC 3.1.3.5, 3.1.3.-). Catalysed by 5'-nucleotidase: SD196_10640; 5'/3'-nucleotidase: surE; GMP/IMP 5'-nucleotidase: yrfG.
2) Guanosine <=> Guanine. Guanosine + Orthophosphate <=> Guanine + alpha-D-Ribose 1-phosphate (R02147, EC 2.4.2.1). Catalysed by purine-nucleoside/S-methyl-5'-thioadenosine phosphorylase / adenosine deaminase: pgeF; purine/pyrimidine-nucleoside phosphorylase: SD196_16670.
3) Guanine => Xanthine. Guanine + H2O <=> Xanthine + Ammonia (R01676, EC 3.5.4.3). Catalysed by guanine deaminase: SD196_10235, guaD (SD196_17865).
4) Xanthine => Urate. Reaction R02103 (xdhA, xdhB), as in step 7 of module M00958.

Purine degradation, xanthine => urea (module M00546, partly present):
1) Xanthine => Urate. Reaction R02103 (xdhA, xdhB), as in step 7 of module M00958.
2) Urate => 5-Hydroxyisourate. Reaction R02106 or R09514. No gene is listed for this step.
3) 5-Hydroxyisourate => 5-Hydroxy-2-oxo-4-ureido-2,5-dihydro-1H-imidazole-5-carboxylate. 5-Hydroxyisourate + H2O <=> 5-Hydroxy-2-oxo-4-ureido-2,5-dihydro-1H-imidazole-5-carboxylate (R06601, EC 3.5.2.17). Catalysed by 5-hydroxyisourate hydrolase: uraH (SD196_17910).
4) 5-Hydroxy-2-oxo-4-ureido-2,5-dihydro-1H-imidazole-5-carboxylate => (S)-Allantoin. 5-Hydroxy-2-oxo-4-ureido-2,5-dihydro-1H-imidazole-5-carboxylate <=> (S)-Allantoin + CO2 (R06604, EC 4.1.1.97). Catalysed by 2-oxo-4-hydroxy-4-carboxy-5-ureidoimidazoline decarboxylase: uraD (SD196_17920).
5) (S)-Allantoin <=> Allantoate. (S)-Allantoin + H2O <=> Allantoate (R02425, EC 3.5.2.5). Catalysed by allantoinase: puuE (SD196_17915).
6) Allantoate <=> Urea. Reaction R02422. No gene is listed for this step.

Further reactions:
D-Ribose 5-phosphate => 5-Phospho-alpha-D-ribose 1-diphosphate. ATP + D-Ribose 5-phosphate <=> AMP + 5-Phospho-alpha-D-ribose 1-diphosphate (R01049, EC 2.7.6.1). Catalysed by ribose-phosphate pyrophosphokinase: SD196_22770.
1-(5'-Phosphoribosyl)-5-amino-4-imidazolecarboxamide <=> 5-Amino-4-imidazolecarboxyamide. 1-(5'-Phosphoribosyl)-5-amino-4-imidazolecarboxamide + Diphosphate <=> 5-Amino-4-imidazolecarboxyamide + 5-Phospho-alpha-D-ribose 1-diphosphate (R04378, EC 2.4.2.7). Catalysed by adenine phosphoribosyltransferase: SD196_17715.
AMP => Adenine. AMP + H2O <=> Adenine + D-Ribose 5-phosphate (R00182, EC 3.2.2.4). Catalysed by AMP nucleosidase: amn (SD196_03710); pyrimidine/purine-5'-nucleotide nucleosidase: ppnN (SD196_06875).
Adenine => Hypoxanthine. Adenine + H2O <=> Hypoxanthine + Ammonia (R01244, EC 3.5.4.2). Catalysed by adenine deaminase: SD196_01065.
Hypoxanthine => IMP. IMP + Diphosphate <=> Hypoxanthine + 5-Phospho-alpha-D-ribose 1-diphosphate (R01132, EC 2.4.2.8). Catalysed by hypoxanthine phosphoribosyltransferase: SD196_22335.
dAMP <=> dADP. ATP + dAMP <=> ADP + dADP (R01547, EC 2.7.4.3). Catalysed by adenylate kinase: adk.
dAMP <=> Deoxyadenosine. dAMP + H2O <=> Deoxyadenosine + Orthophosphate (R02088, EC 3.1.3.5, 3.1.3.89). Catalysed by 5'-nucleotidase: SD196_10640; 5'/3'-nucleotidase: surE; 5'-nucleotidase: SD196_06005.
AMP <=> Adenine. AMP + Diphosphate <=> Adenine + 5-Phospho-alpha-D-ribose 1-diphosphate (R00190, EC 2.4.2.7). Catalysed by adenine phosphoribosyltransferase: SD196_17715.
Adenosine <=> Adenine. Adenosine + Orthophosphate <=> Adenine + alpha-D-Ribose 1-phosphate (R01561, EC 2.4.2.1). Catalysed by purine-nucleoside/S-methyl-5'-thioadenosine phosphorylase / adenosine deaminase: pgeF; purine/pyrimidine-nucleoside phosphorylase: SD196_16670.
Xanthine => Xanthosine 5'-phosphate. Xanthosine 5'-phosphate + Diphosphate <=> Xanthine + 5-Phospho-alpha-D-ribose 1-diphosphate (R02142, EC 2.4.2.22, 2.4.2.8). Catalysed by hypoxanthine phosphoribosyltransferase: SD196_22335; xanthine phosphoribosyltransferase: SD196_26355.
Xanthosine 5'-phosphate => Xanthosine. Xanthosine 5'-phosphate + H2O <=> Xanthosine + Orthophosphate (R02719, EC 3.1.3.5). Catalysed by 5'-nucleotidase: SD196_10640; 5'/3'-nucleotidase: surE.
Xanthosine <=> Xanthine. Xanthosine + Orthophosphate <=> Xanthine + alpha-D-Ribose 1-phosphate (R02297, EC 2.4.2.1). Catalysed by purine/pyrimidine-nucleoside phosphorylase: SD196_16670.
(S)-Ureidoglycine => (S)-Ureidoglycolate. (S)-Ureidoglycine + H2O <=> (S)-Ureidoglycolate + Ammonia (R05554, EC 3.5.3.26). Catalysed by (S)-ureidoglycine aminohydrolase: SD196_09240.
(S)-Ureidoglycolate <=> Urea + Glyoxylate. (S)-Ureidoglycolate <=> Glyoxylate + Urea (R00776, EC 4.3.2.3). Catalysed by ureidoglycolate lyase: SD196_17925.
Urea => HCO3- + Ammonia. Urea + 2 H2O <=> HCO3- + 2 Ammonia (R13420, EC 3.5.1.5). Catalysed by urease subunit alpha: ureC (SD196_24095); urease subunit beta: SD196_24090; urease subunit gamma: SD196_24080.
Carbamoyl phosphate => HCO3- + Ammonia. ATP + Ammonia + HCO3- <=> ADP + Carbamoyl phosphate + H2O (R00150, EC 2.7.2.2). Catalysed by carbamate kinase: arcC (SD196_25540).
P1,P4-Bis(5'-adenosyl)tetraphosphate => ADP. P1,P4-Bis(5'-adenosyl)tetraphosphate + H2O <=> 2 ADP (R00125, EC 3.6.1.41). Catalysed by bis(5'-nucleosyl)-tetraphosphatase (symmetrical): SD196_02595.
ATP => AMP. ATP + H2O <=> AMP + Diphosphate (R00087, EC 3.6.1.9). Catalysed by nucleoside triphosphate diphosphatase: mazG (SD196_20195).
ATP => 3',5'-Cyclic AMP. ATP <=> 3',5'-Cyclic AMP + Diphosphate (R00089, EC 4.6.1.1). Catalysed by adenylate cyclase: SD196_09695; adenylate cyclase, class 1: SD196_26145.
3',5'-Cyclic AMP => AMP. 3',5'-Cyclic AMP + H2O <=> AMP (R00191, EC 3.1.4.53). Catalysed by 3',5'-cyclic-AMP phosphodiesterase: cpdA (SD196_24540).
Guanine => GMP. GMP + Diphosphate <=> Guanine + 5-Phospho-alpha-D-ribose 1-diphosphate (R01229, EC 2.4.2.22, 2.4.2.8). Catalysed by hypoxanthine phosphoribosyltransferase: SD196_22335; xanthine phosphoribosyltransferase: SD196_26355.
dGTP => dGMP. dGTP + H2O <=> dGMP + Diphosphate (R01855, EC 3.6.1.-). Catalysed by XTP/dITP diphosphohydrolase: rdgB (SD196_01860).
dGMP <=> Deoxyguanosine. dGMP + H2O <=> Deoxyguanosine + Orthophosphate (R01968, EC 3.1.3.5, 3.1.3.89). Catalysed by 5'-nucleotidase: SD196_10640; 5'/3'-nucleotidase: surE; 5'-nucleotidase: SD196_06005.
dGMP <=> dGDP. ATP + dGMP <=> ADP + dGDP (R02090, EC 2.7.4.8). Catalysed by guanylate kinase: gmk.
N6-Succino-2-amino-2'-deoxyadenylate => dZMP. N6-Succino-2-amino-2'-deoxyadenylate <=> dZMP + Fumarate (R12851, EC 4.3.2.2). Catalysed by adenylosuccinate lyase: purB.
dZMP => dZDP. dZMP + ATP <=> dZDP + ADP (R12852, EC 2.7.4.8). Catalysed by guanylate kinase: gmk.
dZDP => dZTP. dZDP + ATP <=> dZTP + ADP (R12853, EC 2.7.4.6). Catalysed by nucleoside-diphosphate kinase: ndk.
dGTP => Deoxyguanosine. dGTP + H2O <=> Deoxyguanosine + Triphosphate (R01856, EC 3.1.5.1). Catalysed by dGTPase: SD196_18960.
GTP => GMP. GTP + H2O <=> GMP + Diphosphate (R00426, EC 3.6.1.9). Catalysed by nucleoside triphosphate diphosphatase: mazG.
GTP => Guanosine 3'-diphosphate 5'-triphosphate. ATP + GTP <=> AMP + Guanosine 3'-diphosphate 5'-triphosphate (R00429, EC 2.7.6.5). Catalysed by GTP pyrophosphokinase: relA (SD196_20200); GTP diphosphokinase / guanosine-3',5'-bis(diphosphate) 3'-diphosphatase: spoT (SD196_26520).
Guanosine 3'-diphosphate 5'-triphosphate <=> Guanosine 3',5'-bis(diphosphate). Guanosine 3'-diphosphate 5'-triphosphate + H2O <=> Guanosine 3',5'-bis(diphosphate) + Orthophosphate (R03409, EC 3.6.1.11, 3.6.1.40). Catalysed by exopolyphosphatase / guanosine-5'-triphosphate,3'-diphosphate pyrophosphatase: ppx (SD196_01425).
Guanosine 3',5'-bis(diphosphate) <=> GDP. Guanosine 3',5'-bis(diphosphate) + H2O <=> GDP + Diphosphate (R00336, EC 3.1.7.2). Catalysed by GTP diphosphokinase / guanosine-3',5'-bis(diphosphate) 3'-diphosphatase: spoT.
GTP => 3',5'-Cyclic GMP. GTP <=> 3',5'-Cyclic GMP + Diphosphate (R00434, EC 4.6.1.1). Catalysed by adenylate cyclase: SD196_09695; adenylate cyclase, class 1: SD196_26145.
IDP <=> ITP. ATP + IDP <=> ADP + ITP (R00722, EC 2.7.4.6). Catalysed by nucleoside-diphosphate kinase: ndk.
ITP => IMP. ITP + H2O <=> IMP + Diphosphate (R00720, EC 3.6.1.66). Catalysed by XTP/dITP diphosphohydrolase: rdgB; nucleoside triphosphate diphosphatase: mazG.
ADP-ribose => D-Ribose 5-phosphate. ADP-ribose + H2O <=> AMP + D-Ribose 5-phosphate (R01054, EC 3.6.1.13, 3.6.1.-). Catalysed by ADP-ribose diphosphatase: SD196_24550; ADP compounds hydrolase: nudE (SD196_01690).
alpha-D-Ribose 1-phosphate <=> D-Ribose 5-phosphate (R01057, EC 5.4.2.2). Catalysed by phosphomannomutase / phosphoglucomutase: SD196_26465.
XTP => Xanthosine 5'-phosphate. XTP + H2O <=> Xanthosine 5'-phosphate + Diphosphate (R02720, EC 3.6.1.66). Catalysed by XTP/dITP diphosphohydrolase: rdgB.
dIDP <=> dITP. ATP + dIDP <=> ADP + dITP (R03530, EC 2.7.4.6). Catalysed by nucleoside-diphosphate kinase: ndk.
dITP => 2'-Deoxyinosine 5'-phosphate. dITP + H2O <=> 2'-Deoxyinosine 5'-phosphate + Diphosphate (R03531, EC 3.6.1.66). Catalysed by XTP/dITP diphosphohydrolase: rdgB.
3'-AMP => Adenosine. 3'-AMP + H2O <=> Adenosine + Orthophosphate (R01562, EC 3.1.3.6). Catalysed by 5'/3'-nucleotidase: surE.
Guanosine 3'-phosphate => Guanosine. Guanosine 3'-phosphate + H2O <=> Guanosine + Orthophosphate (R02148, EC 3.1.3.6). Catalysed by 5'/3'-nucleotidase: surE.
Sulfate => Adenylyl sulfate. ATP + Sulfate <=> Diphosphate + Adenylyl sulfate (R00529, EC 2.7.7.4). Catalysed by bifunctional enzyme CysN/CysC: cysN (SD196_05280), cysN (SD196_12765); sulfate adenylyltransferase subunit 2: cysD (SD196_05275), cysD (SD196_12770).
Adenylyl sulfate => 3'-Phosphoadenylyl sulfate. ATP + Adenylyl sulfate <=> ADP + 3'-Phosphoadenylyl sulfate (R00509, EC 2.7.1.25). Catalysed by adenylylsulfate kinase: cysC (SD196_23525); bifunctional enzyme CysN/CysC: cysN.

Modules complete in this genome:
De novo purine biosynthesis, PRPP + glutamine => IMP (M00048)
Adenine ribonucleotide biosynthesis, IMP => ADP,ATP (M00049)
Guanine ribonucleotide biosynthesis, IMP => GDP,GTP (M00050)
Deoxyribonucleotide biosynthesis, ADP/GDP/CDP/UDP => dATP/dGTP/dCTP/dUTP (M00053)
PRPP biosynthesis, ribose-5P => PRPP (M00005)
Guanine ribonucleotide degradation, GMP => Urate (M00959)
Adenine ribonucleotide degradation, AMP => Urate (M00958)
